One subsystem of AGORA2 Escherichia coli H299, a genome-scale metabolic model of Escherichia coli H299, version 2.01: 1152 reactions (part 4 of 6).

575. Glycine betaine transport via proton symport, reversible, periplasmatic
   glycine betaine [periplasm] + proton [periplasm] <-> glycine betaine [cytosol] + proton [cytosol]

576. Glycerol 3-phosphate diffusion extracellular to periplasm
   Glycerol 3-phosphate [extracellular space] <-> Glycerol 3-phosphate [periplasm]

577. sn-Glycerol 3-phosphate transport via ABC system, periplasmatic, EC 3.6.3.20
   ATP [cytosol] + Glycerol 3-phosphate [periplasm] + Water [cytosol] -> ADP [cytosol] + Glycerol 3-phosphate [cytosol] + proton [cytosol] + hydrogenphosphate [cytosol]

578. glycerol-3-phosphate transport in via proton symport irreversible, periplasmatic
   Glycerol 3-phosphate [periplasm] + proton [periplasm] -> Glycerol 3-phosphate [cytosol] + proton [cytosol]

579. glycolate diffusion extracellular to periplasm
   glycolate [extracellular space] <-> glycolate [periplasm]

580. glycolate transport via proton symport, reversible, periplasmatic
   glycolate [periplasm] + proton [periplasm] <-> glycolate [cytosol] + proton [cytosol]

581. Gly-Cys diffusion extracellular to periplasm
   Gly-Cys [extracellular space] <-> Gly-Cys [periplasm]

582. Gly-Cys ABC transporter, periplasmatic
   ATP [cytosol] + Gly-Cys [periplasm] + Water [cytosol] -> ADP [cytosol] + Gly-Cys [cytosol] + proton [cytosol] + hydrogenphosphate [cytosol]

583. Glycerol diffusion extracellular to periplasm
   Glycerol [extracellular space] <-> Glycerol [periplasm]

584. Glycerol Transport via Channel, periplasmatic
   Glycerol [cytosol] <-> Glycerol [periplasm]

585. Glycyl-L-glutamine diffusion extracellular to periplasm
   Glycyl-L-glutamine [extracellular space] <-> Glycyl-L-glutamine [periplasm]

586. Glycyl-L-glutamine transport via ABC system, periplasmatic
   ATP [cytosol] + Glycyl-L-glutamine [periplasm] + Water [cytosol] -> ADP [cytosol] + Glycyl-L-glutamine [cytosol] + proton [cytosol] + hydrogenphosphate [cytosol]

587. Glycyl-L-glutamate diffusion extracellular to periplasm
   Glycyl-L-glutamate [extracellular space] <-> Glycyl-L-glutamate [periplasm]

588. Glycyl-L-glutamate transport via ABC system, periplasmatic
   ATP [cytosol] + Glycyl-L-glutamate [periplasm] + Water [cytosol] -> ADP [cytosol] + Glycyl-L-glutamate [cytosol] + proton [cytosol] + hydrogenphosphate [cytosol]

589. Glycylleucine diffusion extracellular to periplasm
   Glycylleucine [extracellular space] <-> Glycylleucine [periplasm]

590. Transport of Glycylleucine by the Apical Pept1 Amino Acid Transporters, periplasmatic
   Glycylleucine [periplasm] + proton [periplasm] -> Glycylleucine [cytosol] + proton [cytosol]

591. Glycyl-L-methionine diffusion extracellular to periplasm
   Glycyl-L-methionine [extracellular space] <-> Glycyl-L-methionine [periplasm]

592. Glycyl-L-methionine transport via ABC system, periplasmatic
   ATP [cytosol] + Glycyl-L-methionine [periplasm] + Water [cytosol] -> ADP [cytosol] + Glycyl-L-methionine [cytosol] + proton [cytosol] + hydrogenphosphate [cytosol]

593. Glycylphenylalanine diffusion extracellular to periplasm
   Glycylphenylalanine [extracellular space] <-> Glycylphenylalanine [periplasm]

594. Glycyl-L-phenylalanine transport via ABC system, periplasmatic
   ATP [cytosol] + Glycylphenylalanine [periplasm] + Water [cytosol] -> ADP [cytosol] + Glycylphenylalanine [cytosol] + proton [cytosol] + hydrogenphosphate [cytosol]

595. Glycylproline diffusion extracellular to periplasm
   Glycylproline [extracellular space] <-> Glycylproline [periplasm]

596. Glycyl-L-proline transport via ABC system, periplasmatic
   ATP [cytosol] + Glycylproline [periplasm] + Water [cytosol] -> ADP [cytosol] + Glycylproline [cytosol] + proton [cytosol] + hydrogenphosphate [cytosol]

597. Glycyl-L-tyrosine diffusion extracellular to periplasm
   Glycyl-L-tyrosine [extracellular space] <-> Glycyl-L-tyrosine [periplasm]

598. Glycyl-L-tyrosine transport via ABC system, periplasmatic
   ATP [cytosol] + Glycyl-L-tyrosine [periplasm] + Water [cytosol] -> ADP [cytosol] + Glycyl-L-tyrosine [cytosol] + proton [cytosol] + hydrogenphosphate [cytosol]

599. Glycine diffusion extracellular to periplasm
   Glycine [extracellular space] <-> Glycine [periplasm]

600. Glycine Reversible Transport via Proton Symport, periplasmatic
   Glycine [periplasm] + proton [periplasm] <-> Glycine [cytosol] + proton [cytosol]

601. Gemfibrozil 1-O-Beta-Glucuronide diffusion extracellular to periplasm
   Gemfibrozil 1-O-Beta-Glucuronide [extracellular space] <-> Gemfibrozil 1-O-Beta-Glucuronide [periplasm]

602. Glucuronate transport in via proton symport Gemfibrozil 1-O-Beta-Glucuronide, periplasmatic
   Gemfibrozil 1-O-Beta-Glucuronide [periplasm] + proton [periplasm] -> Gemfibrozil 1-O-Beta-Glucuronide [cytosol] + proton [cytosol]

603. M3 Glucuronide diffusion extracellular to periplasm
   M3 Glucuronide [extracellular space] <-> M3 Glucuronide [periplasm]

604. Glucuronate transport in via proton symport M3 Glucuronide, periplasmatic
   M3 Glucuronide [periplasm] + proton [periplasm] -> M3 Glucuronide [cytosol] + proton [cytosol]

605. beta-glucuronidase reaction product export Gemfibrozil M3 (Benzoic Acid Metabolite), periplasmatic
   Gemfibrozil M3 (Benzoic Acid Metabolite) [cytosol] -> Gemfibrozil M3 (Benzoic Acid Metabolite) [periplasm]

606. Gemfibrozil M3 (Benzoic Acid Metabolite) diffusion extracellular to periplasm
   Gemfibrozil M3 (Benzoic Acid Metabolite) [extracellular space] <-> Gemfibrozil M3 (Benzoic Acid Metabolite) [periplasm]

607. M2 Glucuronide diffusion extracellular to periplasm
   M2 Glucuronide [extracellular space] <-> M2 Glucuronide [periplasm]

608. Glucuronate transport in via proton symport M2 Glucuronide, periplasmatic
   M2 Glucuronide [periplasm] + proton [periplasm] -> M2 Glucuronide [cytosol] + proton [cytosol]

609. beta-glucuronidase reaction product export Gemfibrozil M2 (Benzyl Alcohol Metabolite), periplasmatic
   Gemfibrozil M2 (Benzyl Alcohol Metabolite) [cytosol] -> Gemfibrozil M2 (Benzyl Alcohol Metabolite) [periplasm]

610. Gemfibrozil M2 (Benzyl Alcohol Metabolite) diffusion extracellular to periplasm
   Gemfibrozil M2 (Benzyl Alcohol Metabolite) [extracellular space] <-> Gemfibrozil M2 (Benzyl Alcohol Metabolite) [periplasm]

611. M1 Glucuronide diffusion extracellular to periplasm
   M1 Glucuronide [extracellular space] <-> M1 Glucuronide [periplasm]

612. Glucuronate transport in via proton symport M1 Glucuronide, periplasmatic
   M1 Glucuronide [periplasm] + proton [periplasm] -> M1 Glucuronide [cytosol] + proton [cytosol]

613. beta-glucuronidase reaction product export Gemfibrozil M1 (4-Ring Hydroxylated Metabolite), periplasmatic
   Gemfibrozil M1 (4-Ring Hydroxylated Metabolite) [cytosol] -> Gemfibrozil M1 (4-Ring Hydroxylated Metabolite) [periplasm]

614. Gemfibrozil M1 (4-Ring Hydroxylated Metabolite) diffusion extracellular to periplasm
   Gemfibrozil M1 (4-Ring Hydroxylated Metabolite) [extracellular space] <-> Gemfibrozil M1 (4-Ring Hydroxylated Metabolite) [periplasm]

615. beta-glucuronidase reaction product export Gemfibrozil, periplasmatic
   Gemfibrozil [cytosol] -> Gemfibrozil [periplasm]

616. Gemfibrozil diffusion extracellular to periplasm
   Gemfibrozil [extracellular space] <-> Gemfibrozil [periplasm]

617. Guanosine diffusion extracellular to periplasm
   Guanosine [extracellular space] <-> Guanosine [periplasm]

618. Guanosine Transport in via Proton Symport Reversible, periplasmatic
   Guanosine [periplasm] + proton [periplasm] <-> Guanosine [cytosol] + proton [cytosol]

619. glucuronide-thiomethyl-acetaminophen conjugate diffusion extracellular to periplasm
   glucuronide-thiomethyl-acetaminophen conjugate [extracellular space] <-> glucuronide-thiomethyl-acetaminophen conjugate [periplasm]

620. Glucuronate transport in via proton symport glucuronide-thiomethyl-acetaminophen conjugate, periplasmatic
   glucuronide-thiomethyl-acetaminophen conjugate [periplasm] + proton [periplasm] -> glucuronide-thiomethyl-acetaminophen conjugate [cytosol] + proton [cytosol]

621. Water diffusion extracellular to periplasm
   Water [extracellular space] <-> Water [periplasm]

622. H2O Transport via Diffusion, periplasmatic
   Water [periplasm] <-> Water [cytosol]

623. hydrogen transport, periplasmatic
   Hydrogen [cytosol] <-> Hydrogen [periplasm]

624. Hydrogen diffusion extracellular to periplasm
   Hydrogen [extracellular space] <-> Hydrogen [periplasm]

625. Hexadecanoate (n-C16:0) diffusion extracellular to periplasm
   Hexadecanoate (n-C16:0) [extracellular space] <-> Hexadecanoate (n-C16:0) [periplasm]

626. Hexadecanoate transport via proton symport, periplasmatic
   proton [periplasm] + Hexadecanoate (n-C16:0) [periplasm] -> proton [cytosol] + Hexadecanoate (n-C16:0) [cytosol]

627. hexanesulfonate diffusion extracellular to periplasm
   hexanesulfonate [extracellular space] <-> hexanesulfonate [periplasm]

628. hexanesulfonate transport via ABC system, periplasmatic
   ATP [cytosol] + Water [cytosol] + hexanesulfonate [periplasm] -> ADP [cytosol] + proton [cytosol] + hexanesulfonate [cytosol] + hydrogenphosphate [cytosol]

629. Mercury (Hg+2) ABC transporter, periplasmatic
   ATP [cytosol] + Water [cytosol] + Hg2+ [cytosol] -> ADP [cytosol] + proton [cytosol] + Hg2+ [periplasm] + hydrogenphosphate [cytosol]

630. Hg2+ diffusion extracellular to periplasm
   Hg2+ [extracellular space] <-> Hg2+ [periplasm]

631. L-histidine diffusion extracellular to periplasm
   L-histidine [extracellular space] <-> L-histidine [periplasm]

632. Transport of L-Histidine by Y+ Transporter, periplasmatic
   L-histidine [cytosol] <-> L-histidine [periplasm]

633. L-histidine transport via ABC system, periplasmatic, EC 3.6.3.21
   ATP [cytosol] + Water [cytosol] + L-histidine [periplasm] -> ADP [cytosol] + proton [cytosol] + L-histidine [cytosol] + hydrogenphosphate [cytosol]

634. L histidine transport in via proton symport, periplasmatic
   proton [periplasm] + L-histidine [periplasm] -> proton [cytosol] + L-histidine [cytosol]

635. Hesperetin 3,7-Diglucuronide diffusion extracellular to periplasm
   Hesperetin 3,7-Diglucuronide [extracellular space] <-> Hesperetin 3,7-Diglucuronide [periplasm]

636. Glucuronate transport in via proton symport Hesperetin 3 7-Diglucuronide, periplasmatic
   proton [periplasm] + Hesperetin 3,7-Diglucuronide [periplasm] -> proton [cytosol] + Hesperetin 3,7-Diglucuronide [cytosol]

637. Hesperetin 3-O-Glucuronide 7-Sulfate diffusion extracellular to periplasm
   Hesperetin 3-O-Glucuronide 7-Sulfate [extracellular space] <-> Hesperetin 3-O-Glucuronide 7-Sulfate [periplasm]

638. Glucuronate transport in via proton symport Hesperetin 3-O-Glucuronide 7-Sulfate, periplasmatic
   proton [periplasm] + Hesperetin 3-O-Glucuronide 7-Sulfate [periplasm] -> proton [cytosol] + Hesperetin 3-O-Glucuronide 7-Sulfate [cytosol]

639. Hesperetin 3-O-Glucuronide (Aglycone Of Hesperidin) diffusion extracellular to periplasm
   Hesperetin 3-O-Glucuronide (Aglycone Of Hesperidin) [extracellular space] <-> Hesperetin 3-O-Glucuronide (Aglycone Of Hesperidin) [periplasm]

640. Glucuronate transport in via proton symport Hesperetin 3-O-Glucuronide (Aglycone Of Hesperidin), periplasmatic
   proton [periplasm] + Hesperetin 3-O-Glucuronide (Aglycone Of Hesperidin) [periplasm] -> proton [cytosol] + Hesperetin 3-O-Glucuronide (Aglycone Of Hesperidin) [cytosol]

641. beta-glucuronidase reaction product export Hesperetin 3-O-Glucuronide (Aglycone Of Hesperidin), periplasmatic
   Hesperetin 3-O-Glucuronide (Aglycone Of Hesperidin) [cytosol] -> Hesperetin 3-O-Glucuronide (Aglycone Of Hesperidin) [periplasm]

642. beta-glucuronidase reaction product export Hesperetin 3-O-Sulfate, periplasmatic
   Hesperetin 3-O-Sulfate [cytosol] -> Hesperetin 3-O-Sulfate [periplasm]

643. Hesperetin 3-O-Sulfate diffusion extracellular to periplasm
   Hesperetin 3-O-Sulfate [extracellular space] <-> Hesperetin 3-O-Sulfate [periplasm]

644. Hesperetin 7-O-Glucuronide 3-Sulfate diffusion extracellular to periplasm
   Hesperetin 7-O-Glucuronide 3-Sulfate [extracellular space] <-> Hesperetin 7-O-Glucuronide 3-Sulfate [periplasm]

645. Glucuronate transport in via proton symport Hesperetin 7-O-Glucuronide 3-Sulfate, periplasmatic
   proton [periplasm] + Hesperetin 7-O-Glucuronide 3-Sulfate [periplasm] -> proton [cytosol] + Hesperetin 7-O-Glucuronide 3-Sulfate [cytosol]

646. Hesperetin 7-O-Glucuronide (Aglycone Of Hesperidin) diffusion extracellular to periplasm
   Hesperetin 7-O-Glucuronide (Aglycone Of Hesperidin) [extracellular space] <-> Hesperetin 7-O-Glucuronide (Aglycone Of Hesperidin) [periplasm]

647. Glucuronate transport in via proton symport Hesperetin 7-O-Glucuronide (Aglycone Of Hesperidin), periplasmatic
   proton [periplasm] + Hesperetin 7-O-Glucuronide (Aglycone Of Hesperidin) [periplasm] -> proton [cytosol] + Hesperetin 7-O-Glucuronide (Aglycone Of Hesperidin) [cytosol]

648. beta-glucuronidase reaction product export Hesperetin 7-O-Glucuronide (Aglycone Of Hesperidin), periplasmatic
   Hesperetin 7-O-Glucuronide (Aglycone Of Hesperidin) [cytosol] -> Hesperetin 7-O-Glucuronide (Aglycone Of Hesperidin) [periplasm]

649. beta-glucuronidase reaction product export Hesperetin 7-O-Sulfate, periplasmatic
   Hesperetin 7-O-Sulfate [cytosol] -> Hesperetin 7-O-Sulfate [periplasm]

650. Hesperetin 7-O-Sulfate diffusion extracellular to periplasm
   Hesperetin 7-O-Sulfate [extracellular space] <-> Hesperetin 7-O-Sulfate [periplasm]

651. beta-glucuronidase reaction product export Hesperetin, periplasmatic
   Hesperetin [cytosol] -> Hesperetin [periplasm]

652. Hesperetin diffusion extracellular to periplasm
   Hesperetin [extracellular space] <-> Hesperetin [periplasm]

653. Hypoxanthine diffusion extracellular to periplasm
   Hypoxanthine [extracellular space] <-> Hypoxanthine [periplasm]

654. Hypoxanthine transport irreversible, periplasmatic
   Hypoxanthine [periplasm] -> Hypoxanthine [cytosol]

655. proton diffusion extracellular to periplasm
   proton [extracellular space] <-> proton [periplasm]

656. ibuprofen acyl glucuronide diffusion extracellular to periplasm
   ibuprofen acyl glucuronide [extracellular space] <-> ibuprofen acyl glucuronide [periplasm]

657. Glucuronate transport in via proton symport ibuprofen acyl glucuronide, periplasmatic
   proton [periplasm] + ibuprofen acyl glucuronide [periplasm] -> proton [cytosol] + ibuprofen acyl glucuronide [cytosol]

658. beta-glucuronidase reaction product export ibuprofen-S, periplasmatic
   ibuprofen-S [cytosol] -> ibuprofen-S [periplasm]

659. ibuprofen-S diffusion extracellular to periplasm
   ibuprofen-S [extracellular space] <-> ibuprofen-S [periplasm]

660. L-Idonate diffusion extracellular to periplasm
   L-Idonate [extracellular space] <-> L-Idonate [periplasm]

661. L-idonate transport via proton symport, reversible, periplasmatic, EC 3.6.3
   proton [periplasm] + L-Idonate [periplasm] <-> proton [cytosol] + L-Idonate [cytosol]

662. L-isoleucine diffusion extracellular to periplasm
   L-isoleucine [extracellular space] <-> L-isoleucine [periplasm]

663. L-isoleucine transport via ABC system, periplasmatic
   ATP [cytosol] + Water [cytosol] + L-isoleucine [periplasm] -> ADP [cytosol] + proton [cytosol] + L-isoleucine [cytosol] + hydrogenphosphate [cytosol]

664. L-isoleucine reversible transport via proton symport, periplasmatic
   proton [periplasm] + L-isoleucine [periplasm] <-> proton [cytosol] + L-isoleucine [cytosol]

665. Indomethacin Glucuronide diffusion extracellular to periplasm
   Indomethacin Glucuronide [extracellular space] <-> Indomethacin Glucuronide [periplasm]

666. Glucuronate transport in via proton symport Indomethacin Glucuronide, periplasmatic
   proton [periplasm] + Indomethacin Glucuronide [periplasm] -> proton [cytosol] + Indomethacin Glucuronide [cytosol]

667. beta-glucuronidase reaction product export Indomethacin, periplasmatic
   Indomethacin [cytosol] -> Indomethacin [periplasm]

668. Indomethacin diffusion extracellular to periplasm
   Indomethacin [extracellular space] <-> Indomethacin [periplasm]

669. indole-3-acetate diffusion extracellular to periplasm
   indole-3-acetate [extracellular space] <-> indole-3-acetate [periplasm]

670. Indole-3-acetate transport in via proton symport reversible, periplasmatic
   proton [periplasm] + indole-3-acetate [periplasm] <-> proton [cytosol] + indole-3-acetate [cytosol]

671. Indole diffusion extracellular to periplasm
   Indole [extracellular space] <-> Indole [periplasm]

672. Indole transport via proton symport, reversible, periplasmatic
   proton [periplasm] + Indole [periplasm] <-> proton [cytosol] + Indole [cytosol]

673. Inosine diffusion extracellular to periplasm
   Inosine [extracellular space] <-> Inosine [periplasm]

674. Inosine Transport in via Proton Symport, Reversible, periplasmatic
   proton [periplasm] + Inosine [periplasm] <-> proton [cytosol] + Inosine [cytosol]

675. Indanyl Glucuronide M1 diffusion extracellular to periplasm
   Indanyl Glucuronide M1 [extracellular space] <-> Indanyl Glucuronide M1 [periplasm]

676. Glucuronate transport in via proton symport Indanyl Glucuronide M1, periplasmatic
   proton [periplasm] + Indanyl Glucuronide M1 [periplasm] -> proton [cytosol] + Indanyl Glucuronide M1 [cytosol]

677. beta-glucuronidase reaction product export Indinavir, periplasmatic
   Indinavir [cytosol] -> Indinavir [periplasm]

678. Indinavir diffusion extracellular to periplasm
   Indinavir [extracellular space] <-> Indinavir [periplasm]

679. Isethionic acid diffusion extracellular to periplasm
   Isethionic acid [extracellular space] <-> Isethionic acid [periplasm]

680. isethionate transport via ABC system, periplasmatic
   ATP [cytosol] + Water [cytosol] + Isethionic acid [periplasm] -> ADP [cytosol] + proton [cytosol] + Isethionic acid [cytosol] + hydrogenphosphate [cytosol]

681. Isoniazid diffusion extracellular to periplasm
   Isoniazid [extracellular space] <-> Isoniazid [periplasm]

682. Isoniazid permease, periplasmatic
   Isoniazid [periplasm] <-> Isoniazid [cytosol]

683. Isosorbide 5-Mononitrate 2-Beta-D-Glucuronide diffusion extracellular to periplasm
   Isosorbide 5-Mononitrate 2-Beta-D-Glucuronide [extracellular space] <-> Isosorbide 5-Mononitrate 2-Beta-D-Glucuronide [periplasm]

684. Glucuronate transport in via proton symport Isosorbide 5-Mononitrate 2-Beta-D-Glucuronide, periplasmatic
   proton [periplasm] + Isosorbide 5-Mononitrate 2-Beta-D-Glucuronide [periplasm] -> proton [cytosol] + Isosorbide 5-Mononitrate 2-Beta-D-Glucuronide [cytosol]

685. beta-glucuronidase reaction product export Isosorbide 5-Mononitrate, periplasmatic
   Isosorbide 5-Mononitrate [cytosol] -> Isosorbide 5-Mononitrate [periplasm]

686. Isosorbide 5-Mononitrate  diffusion extracellular to periplasm
   Isosorbide 5-Mononitrate [extracellular space] <-> Isosorbide 5-Mononitrate [periplasm]

687. Ketoprofen Glucuronide diffusion extracellular to periplasm
   Ketoprofen Glucuronide [extracellular space] <-> Ketoprofen Glucuronide [periplasm]

688. Glucuronate transport in via proton symport Ketoprofen Glucuronide, periplasmatic
   proton [periplasm] + Ketoprofen Glucuronide [periplasm] -> proton [cytosol] + Ketoprofen Glucuronide [cytosol]

689. beta-glucuronidase reaction product export Ketoprofen (2-(3-Benzoylphenyl)Propionic Acid), periplasmatic
   Ketoprofen (2-(3-Benzoylphenyl)Propionic Acid) [cytosol] -> Ketoprofen (2-(3-Benzoylphenyl)Propionic Acid) [periplasm]

690. Ketoprofen (2-(3-Benzoylphenyl)Propionic Acid) diffusion extracellular to periplasm
   Ketoprofen (2-(3-Benzoylphenyl)Propionic Acid) [extracellular space] <-> Ketoprofen (2-(3-Benzoylphenyl)Propionic Acid) [periplasm]

691. potassium diffusion extracellular to periplasm
   potassium [extracellular space] <-> potassium [periplasm]

692. potassium transport via uniport reversible (facilitated diffusion), periplasmatic
   potassium [periplasm] <-> potassium [cytosol]

693. potassium proton antiporter irreversible, periplasmatic
   proton [periplasm] + potassium [cytosol] -> proton [cytosol] + potassium [periplasm]

694. Lactulose diffusion extracellular to periplasm
   Lactulose [extracellular space] <-> Lactulose [periplasm]

695. Lactulose transport via proton symport, periplasmatic
   proton [periplasm] + Lactulose [periplasm] <-> proton [cytosol] + Lactulose [cytosol]

696. D-lactate diffusion extracellular to periplasm
   D-lactate [extracellular space] <-> D-lactate [periplasm]

697. D-Lactate Transport via Proton Symport, periplasmatic
   proton [periplasm] + D-lactate [periplasm] <-> proton [cytosol] + D-lactate [cytosol]

698. L-lactate diffusion extracellular to periplasm
   L-lactate [extracellular space] <-> L-lactate [periplasm]

699. L-Lactate Reversible Transport via Proton Symport, periplasmatic
   proton [periplasm] + L-lactate [periplasm] <-> proton [cytosol] + L-lactate [cytosol]

700. Lactose diffusion extracellular to periplasm
   Lactose [extracellular space] <-> Lactose [periplasm]

701. lactose transport via ABC system (import), periplasmatic
   ATP [cytosol] + Water [cytosol] + Lactose [periplasm] -> ADP [cytosol] + proton [cytosol] + Lactose [cytosol] + hydrogenphosphate [cytosol]

702. Lactose transport via proton symport, periplasmatic
   proton [periplasm] + Lactose [periplasm] <-> proton [cytosol] + Lactose [cytosol]

703. L-cysteate(1-) diffusion extracellular to periplasm
   L-cysteate(1-) [extracellular space] <-> L-cysteate(1-) [periplasm]

704. L-cysteate transport via ABC system, periplasmatic
   L-cysteate(1-) [periplasm] + ATP [cytosol] + Water [cytosol] -> L-cysteate(1-) [cytosol] + ADP [cytosol] + proton [cytosol] + hydrogenphosphate [cytosol]

705. L-leucine diffusion extracellular to periplasm
   L-leucine [extracellular space] <-> L-leucine [periplasm]

706. L-leucine transport via ABC system, periplasmatic
   ATP [cytosol] + Water [cytosol] + L-leucine [periplasm] -> ADP [cytosol] + proton [cytosol] + L-leucine [cytosol] + hydrogenphosphate [cytosol]

707. L-leucine reversible transport via proton symport, periplasmatic
   proton [periplasm] + L-leucine [periplasm] <-> proton [cytosol] + L-leucine [cytosol]

708. beta-glucuronidase reaction product export Losartan-E3174/ losartan-M6, periplasmatic
   Losartan-E3174/ losartan-M6 [cytosol] -> Losartan-E3174/ losartan-M6 [periplasm]

709. Losartan-E3174/ losartan-M6 diffusion extracellular to periplasm
   Losartan-E3174/ losartan-M6 [extracellular space] <-> Losartan-E3174/ losartan-M6 [periplasm]

710. Losartan-N1-glucuronide diffusion extracellular to periplasm
   Losartan-N1-glucuronide [extracellular space] <-> Losartan-N1-glucuronide [periplasm]

711. Glucuronate transport in via proton symport Losartan-N1-glucuronide, periplasmatic
   proton [periplasm] + Losartan-N1-glucuronide [periplasm] -> proton [cytosol] + Losartan-N1-glucuronide [cytosol]

712. Losartan-M4 (glucuronide derivative) diffusion extracellular to periplasm
   Losartan-M4 (glucuronide derivative) [extracellular space] <-> Losartan-M4 (glucuronide derivative) [periplasm]

713. Glucuronate transport in via proton symport Losartan-M4 (glucuronide derivative), periplasmatic
   proton [periplasm] + Losartan-M4 (glucuronide derivative) [periplasm] -> proton [cytosol] + Losartan-M4 (glucuronide derivative) [cytosol]

714. Losartan-N2-glucuronide / Losartan-M7 diffusion extracellular to periplasm
   Losartan-N2-glucuronide / Losartan-M7 [extracellular space] <-> Losartan-N2-glucuronide / Losartan-M7 [periplasm]

715. Glucuronate transport in via proton symport Losartan-N2-glucuronide / Losartan-M7, periplasmatic
   proton [periplasm] + Losartan-N2-glucuronide / Losartan-M7 [periplasm] -> proton [cytosol] + Losartan-N2-glucuronide / Losartan-M7 [cytosol]

716. beta-glucuronidase reaction product export Losartan, periplasmatic
   Losartan [cytosol] -> Losartan [periplasm]

717. Losartan diffusion extracellular to periplasm
   Losartan [extracellular space] <-> Losartan [periplasm]

718. Glycodeoxycholic Acid diffusion extracellular to periplasm
   Glycodeoxycholic Acid [extracellular space] <-> Glycodeoxycholic Acid [periplasm]

719. Maltohexaose diffusion extracellular to periplasm
   Maltohexaose [extracellular space] <-> Maltohexaose [periplasm]

720. maltohexaose transport via ABC system, periplasmatic
   ATP [cytosol] + Water [cytosol] + Maltohexaose [periplasm] -> ADP [cytosol] + proton [cytosol] + Maltohexaose [cytosol] + hydrogenphosphate [cytosol]

721. maltotriose diffusion extracellular to periplasm
   maltotriose [extracellular space] <-> maltotriose [periplasm]

722. Maltotriose transport via ABC system, periplasmatic, EC 3.6.3
   ATP [cytosol] + Water [cytosol] + maltotriose [periplasm] -> ADP [cytosol] + proton [cytosol] + maltotriose [cytosol] + hydrogenphosphate [cytosol]

723. Maltose diffusion extracellular to periplasm
   Maltose [extracellular space] <-> Maltose [periplasm]

724. maltose transport via ABC system, periplasmatic, EC 3.6.3.19
   ATP [cytosol] + Water [cytosol] + Maltose [periplasm] -> ADP [cytosol] + proton [cytosol] + Maltose [cytosol] + hydrogenphosphate [cytosol]

725. maltose transport via PEP:Pyr PTS, periplasmatic
   Maltose [periplasm] + Phosphoenolpyruvate [cytosol] -> Maltose 6-phosphate [cytosol] + Pyruvate [cytosol]

726. (S)-malate(2-) diffusion extracellular to periplasm
   L-malate [extracellular space] <-> L-malate [periplasm]

727. Malate transport via proton symport (2 H), periplasmatic
   2 proton [periplasm] + L-malate [periplasm] -> 2 proton [cytosol] + L-malate [cytosol]

728. L-malate reversible transport via proton symport, periplasmatic
   proton [periplasm] + L-malate [periplasm] <-> proton [cytosol] + L-malate [cytosol]

729. D-Mannose 6-phosphate diffusion extracellular to periplasm
   D-Mannose 6-phosphate [extracellular space] <-> D-Mannose 6-phosphate [periplasm]

730. Mannose-6-phosphate transport via phosphate antiport, periplasmatic
   D-Mannose 6-phosphate [periplasm] + 2 hydrogenphosphate [cytosol] -> D-Mannose 6-phosphate [cytosol] + 2 hydrogenphosphate [periplasm]

731. mannotriose (beta-1,4) diffusion extracellular to periplasm
   mannotriose (beta-1,4) [extracellular space] <-> mannotriose (beta-1,4) [periplasm]

732. mannotriose transport via ABC transporter, periplasmatic
   ATP [cytosol] + Water [cytosol] + mannotriose (beta-1,4) [periplasm] -> ADP [cytosol] + proton [cytosol] + mannotriose (beta-1,4) [cytosol] + hydrogenphosphate [cytosol]

733. D-Mannose diffusion extracellular to periplasm
   D-Mannose [extracellular space] <-> D-Mannose [periplasm]

734. mannose transport via ABC transporter, periplasmatic
   ATP [cytosol] + Water [cytosol] + D-Mannose [periplasm] -> ADP [cytosol] + proton [cytosol] + D-Mannose [cytosol] + hydrogenphosphate [cytosol]

735. D-mannose transport via PEP:Pyr PTS, periplasmatic
   D-Mannose [periplasm] + Phosphoenolpyruvate [cytosol] -> D-Mannose 6-phosphate [cytosol] + Pyruvate [cytosol]

736. Midazolam-Glucuronide diffusion extracellular to periplasm
   Midazolam-Glucuronide [extracellular space] <-> Midazolam-Glucuronide [periplasm]

737. Glucuronate transport in via proton symport Midazolam-glucuronide, periplasmatic
   proton [periplasm] + Midazolam-Glucuronide [periplasm] -> proton [cytosol] + Midazolam-Glucuronide [cytosol]

738. Midazolam Glucuronide diffusion extracellular to periplasm
   Midazolam Glucuronide [extracellular space] <-> Midazolam Glucuronide [periplasm]

739. Glucuronate transport in via proton symport Midazolam Glucuronide, periplasmatic
   proton [periplasm] + Midazolam Glucuronide [periplasm] -> proton [cytosol] + Midazolam Glucuronide [cytosol]

740. beta-glucuronidase reaction product export Midazolam, periplasmatic
   Midazolam [cytosol] -> Midazolam [periplasm]

741. Midazolam diffusion extracellular to periplasm
   Midazolam [extracellular space] <-> Midazolam [periplasm]

742. Melibiose diffusion extracellular to periplasm
   Melibiose [extracellular space] <-> Melibiose [periplasm]

743. Melibiose transport in via symport, reversible, periplasmatic
   proton [periplasm] + Melibiose [periplasm] <-> proton [cytosol] + Melibiose [cytosol]

744. methanol diffusion extracellular to periplasm
   methanol [extracellular space] <-> methanol [periplasm]

745. Methanol Diffusion, periplasmatic
   methanol [periplasm] <-> methanol [cytosol]

746. L-methionyl-L-alanine diffusion extracellular to periplasm
   L-methionyl-L-alanine [extracellular space] <-> L-methionyl-L-alanine [periplasm]

747. L-methionyl-L-alanine transport via ABC system, periplasmatic
   ATP [cytosol] + Water [cytosol] + L-methionyl-L-alanine [periplasm] -> ADP [cytosol] + proton [cytosol] + L-methionyl-L-alanine [cytosol] + hydrogenphosphate [cytosol]

748. L-methionine-R-sulfoxide diffusion extracellular to periplasm
   L-methionine-R-sulfoxide [extracellular space] <-> L-methionine-R-sulfoxide [periplasm]

749. L-methionine R-oxide transport via ABC system, periplasmatic
   ATP [cytosol] + Water [cytosol] + L-methionine-R-sulfoxide [periplasm] -> ADP [cytosol] + proton [cytosol] + L-methionine-R-sulfoxide [cytosol] + hydrogenphosphate [cytosol]

750. L-Methionine Sulfoxide diffusion extracellular to periplasm
   L-Methionine Sulfoxide [extracellular space] <-> L-Methionine Sulfoxide [periplasm]

751. L-methionine S-oxide transport via ABC system, periplasmatic
   ATP [cytosol] + Water [cytosol] + L-Methionine Sulfoxide [periplasm] -> ADP [cytosol] + proton [cytosol] + L-Methionine Sulfoxide [cytosol] + hydrogenphosphate [cytosol]

752. D-Methionine diffusion extracellular to periplasm
   D-Methionine [extracellular space] <-> D-Methionine [periplasm]

753. D-methionine transport via ABC system, periplasmatic
   ATP [cytosol] + Water [cytosol] + D-Methionine [periplasm] -> ADP [cytosol] + proton [cytosol] + D-Methionine [cytosol] + hydrogenphosphate [cytosol]

754. L-methionine diffusion extracellular to periplasm
   L-methionine [extracellular space] <-> L-methionine [periplasm]

755. L-methionine transport via ABC system, periplasmatic
   ATP [cytosol] + Water [cytosol] + L-methionine [periplasm] -> ADP [cytosol] + proton [cytosol] + L-methionine [cytosol] + hydrogenphosphate [cytosol]

756. magnesium diffusion extracellular to periplasm
   magnesium [extracellular space] <-> magnesium [periplasm]

757. magnesium transport via ABC system, periplasmatic
   ATP [cytosol] + Water [cytosol] + magnesium [periplasm] -> ADP [cytosol] + proton [cytosol] + magnesium [cytosol] + hydrogenphosphate [cytosol]

758. magnesium transport in/out via permease (no H+), periplasmatic
   magnesium [cytosol] <-> magnesium [periplasm]

759. Misonidazole Glucuronide diffusion extracellular to periplasm
   Misonidazole Glucuronide [extracellular space] <-> Misonidazole Glucuronide [periplasm]

760. Glucuronate transport in via proton symport Misonidazole Glucuronide, periplasmatic
   proton [periplasm] + Misonidazole Glucuronide [periplasm] -> proton [cytosol] + Misonidazole Glucuronide [cytosol]

761. beta-glucuronidase reaction product export Misonidazole, periplasmatic
   Misonidazole [cytosol] -> Misonidazole [periplasm]

762. Misonidazole diffusion extracellular to periplasm
   Misonidazole [extracellular space] <-> Misonidazole [periplasm]

763. Menaquinone Secretion/ Uptake (Menaquinone 8), periplasmatic
   Menaquinone 8 [cytosol] <-> Menaquinone 8 [periplasm]

764. Menaquinone 8 diffusion extracellular to periplasm
   Menaquinone 8 [extracellular space] <-> Menaquinone 8 [periplasm]

765. Mn2+ diffusion extracellular to periplasm
   Mn2+ [extracellular space] <-> Mn2+ [periplasm]

766. manganese transport via ABC system, periplasmatic
   ATP [cytosol] + Water [cytosol] + Mn2+ [periplasm] -> ADP [cytosol] + proton [cytosol] + Mn2+ [cytosol] + hydrogenphosphate [cytosol]

767. manganese transport in via proton symport, periplasmatic
   proton [periplasm] + Mn2+ [periplasm] -> proton [cytosol] + Mn2+ [cytosol]

768. D-Mannitol diffusion extracellular to periplasm
   D-Mannitol [extracellular space] <-> D-Mannitol [periplasm]

Subsystem: Transport, periplasmatic